Terpenoid backbone biosynthesis in Dorea sp D27
Subsystem of AGORA2 Dorea sp D27, a genome-scale metabolic model of Dorea sp D27, version 2.01. It holds 15 reactions and 22 genes.

- Glyceraldehyde 3-phosphate + proton + Pyruvate -> Carbon dioxide + 1-deoxy-D-xylulose 5-phosphate in the cytosol. 1-deoxy-D-xylulose 5-phosphate synthase (EC 4.1.3.37), encoded by HMPREF0980_RS05765.
- 1-deoxy-D-xylulose 5-phosphate + proton + Nicotinamide adenine dinucleotide phosphate - reduced <-> 2-C-methyl-D-erythritol 4-phosphate + Nicotinamide adenine dinucleotide phosphate in the cytosol. 1-deoxy-D-xylulose reductoisomerase, reversible (EC 1.1.1.267), encoded by HMPREF0980_RS13290.
- 2-C-methyl-D-erythritol 4-phosphate + CTP + proton -> 4-(cytidine 5-diphospho)-2-C-methyl-D-erythritol + Diphosphate in the cytosol. 2-C-methyl-D-erythritol 4-phosphate cytidylyltransferase (EC 2.7.7.60), encoded by HMPREF0980_RS15730.
- 4-(cytidine 5-diphospho)-2-C-methyl-D-erythritol + ATP -> 2-phospho-4-(cytidine 5-diphospho)-2-C-methyl-D-erythritol + ADP + proton in the cytosol. 4-(cytidine 5-diphospho)-2-C-methyl-D-erythritol kinase (EC 2.7.1.148), encoded by HMPREF0980_RS14670.
- 2-phospho-4-(cytidine 5-diphospho)-2-C-methyl-D-erythritol -> 2-C-methyl-D-erythritol 2,4-cyclodiphosphate + CMP in the cytosol. 2-C-methyl-D-erythritol 2,4-cyclodiphosphate synthase (EC 4.6.1.12), encoded by HMPREF0980_RS03205.
- 2-C-methyl-D-erythritol 2,4-cyclodiphosphate + Nicotinamide adenine dinucleotide - reduced -> 1-hydroxy-2-methyl-2-(E)-butenyl 4-diphosphate + Water + Nicotinamide adenine dinucleotide in the cytosol. 2C-methyl-D-erythritol 2,4 cyclodiphosphate dehydratase (EC 1.17.7.1), no gene assigned.
- 1-hydroxy-2-methyl-2-(E)-butenyl 4-diphosphate + proton + Nicotinamide adenine dinucleotide - reduced -> Dimethylallyl diphosphate + Water + Nicotinamide adenine dinucleotide in the cytosol. 1-hydroxy-2-methyl-2-(E)-butenyl 4-diphosphate reductase (dmpp) (EC 1.17.1.2), encoded by HMPREF0980_RS04445.
- 1-hydroxy-2-methyl-2-(E)-butenyl 4-diphosphate + proton + Nicotinamide adenine dinucleotide phosphate - reduced -> Water + Isopentenyl diphosphate + Nicotinamide adenine dinucleotide phosphate in the cytosol. isopentenyl-diphosphateNAD(P)+ oxidoreductase (EC 1.17.1.2), encoded by HMPREF0980_RS04445.
- 2-trans,6-trans,10-trans-geranylgeranyl diphosphate(3-) + Isopentenyl diphosphate -> all-trans-Pentaprenyl diphosphate + Diphosphate in the cytosol. geranylgeranyltranstransferase (EC 2.5.1.81), encoded by HMPREF0980_RS04500 or HMPREF0980_RS04495.
- Isopentenyl diphosphate + all-trans-Pentaprenyl diphosphate -> all-trans-Hexaprenyl diphosphate + Diphosphate in the cytosol. trans-pentaprenyltranstransferase (EC 2.5.1.90), encoded by HMPREF0980_RS04495 or HMPREF0980_RS04500.
- all-trans-Hexaprenyl diphosphate + Isopentenyl diphosphate -> all-trans-Heptaprenyl diphosphate + Diphosphate in the cytosol. trans-hexaprenyltranstransferase (EC 2.5.1.30), encoded by HMPREF0980_RS04495 or HMPREF0980_RS04500.
- all-trans-Heptaprenyl diphosphate + Isopentenyl diphosphate -> all-trans-Octaprenyl diphosphate + Diphosphate in the cytosol. all-trans-Heptaprenyltransferase (EC 2.5.1.90), no gene assigned.
- 7 Isopentenyl diphosphate + trans,trans,cis-Geranylgeranyl diphosphate -> 7 Diphosphate + Undecaprenyl diphosphate in the cytosol. di-trans,poly-cis-Decaprenyl-diphosphate:isopentenyl-diphosphate (EC 2.5.1.31), no gene assigned.
- Farnesyl diphosphate + 4 Isopentenyl diphosphate -> all-trans-Heptaprenyl diphosphate + 4 Diphosphate in the cytosol. prenyl transferase (EC 2.5.1.30), encoded by HMPREF0980_RS04500 or HMPREF0980_RS04495.
- ATP + 1-deoxy-D-xylulose -> ADP + 1-deoxy-D-xylulose 5-phosphate + proton in the cytosol. 1-Deoxy-D-xylulose kinase (EC 2.7.1), encoded by HMPREF0980_RS09885 or HMPREF0980_RS08220 or HMPREF0980_RS13235 or HMPREF0980_RS08140 or HMPREF0980_RS06515 or HMPREF0980_RS09905 or HMPREF0980_RS09850 or HMPREF0980_RS09110 or HMPREF0980_RS11670 or HMPREF0980_RS12500 or HMPREF0980_RS09700 or HMPREF0980_RS09965 or HMPREF0980_RS09925 or HMPREF0980_RS07815.

Genes: HMPREF0980_RS14670, HMPREF0980_RS04445, HMPREF0980_RS13290, HMPREF0980_RS05765, HMPREF0980_RS09885, HMPREF0980_RS08220, HMPREF0980_RS13235, HMPREF0980_RS08140, HMPREF0980_RS06515, HMPREF0980_RS09905, HMPREF0980_RS09850, HMPREF0980_RS09110, HMPREF0980_RS11670, HMPREF0980_RS12500, HMPREF0980_RS09700, HMPREF0980_RS09965, HMPREF0980_RS09925, HMPREF0980_RS07815, HMPREF0980_RS04500, HMPREF0980_RS04495, HMPREF0980_RS03205, HMPREF0980_RS15730